filtered-Reactions.tbl (DriesClose/Validation-PaRMMoSaHN): menaquinol-10 biosynthesis
Organism: an organism or community that the file does not name
3 reactions and 1 gene.

- S-Adenosyl-L-methionine + Demethylphylloquinone → H+ + S-Adenosyl-homocysteine + Vitamin K1 in the cytosol. rxn04674 (EC 2.1.1.163), encoded by KDHFCO_03975.
- S-Adenosyl-L-methionine + 2-Demethylmenaquinol 8 → H+ + S-Adenosyl-homocysteine + Menaquinol 8 in the cytosol. S-adenosylmethione:2-demthylmenaquinole methyltransferase (menaquinone 8) (EC 2.1.1.163), encoded by KDHFCO_03975.
- S-Adenosyl-L-methionine + 2-[(2E,6E,10E,14E,18E)-3,7,11,15,19,23-hexamethyltetracosa-2,6,10,14,18,22-hexaen-1-yl]naphthalene-1,4-diol → H+ + S-Adenosyl-homocysteine + Menaquinol6 in the cytosol. RXN-9220 (EC 2.1.1.163), encoded by KDHFCO_03975.